# Exopolysaccharide biosynthesis - Streptococcus agalactiae 2603 (serotype V)
KEGG pathway sag00543
Organism: Streptococcus agalactiae 2603 (serotype V) (Prokaryotes > Bacteria > Bacilli > Streptococcus)
The steps and any description are KEGG's general ones. This genome's genes are matched to them by orthology.
Class: Metabolism > Glycan biosynthesis and metabolism

Genes
* SAG0140: glycosyl transferase, group 4 family protein [K02851; EC 2.7.8.33, 2.7.8.35]
* SAG1548: glycosyl transferase, group 2 family protein [K11936; EC 2.4.1.-]
* cysE (SAG0205): serine O-acetyltransferase [K00640; EC 2.3.1.30]
